# Cardiolipin Biosynthesis CL(10:0/a-17:0/a-17:0/25:0) (SMP0179988)

Organism: Homo sapiens
Category: Metabolic

## Description
Cardiolipin (CL) is an important component of the inner mitochondrial membrane where it constitutes about 20% of the total lipid composition. It is essential for the optimal function of numerous enzymes that are involved in mitochondrial energy metabolism (Wikipedia). Cardiolipin biosynthesis occurs mainly in the mitochondria, but there also exists an alternative synthesis route for CDP-diacylglycerol that takes place in the endoplasmic reticulum. This second route may supplement this pathway. All membrane-localized enzymes are coloured dark green in the image. First, dihydroxyacetone phosphate (or glycerone phosphate) from glycolysis is used by the cytosolic enzyme glycerol-3-phosphate dehydrogenase [NAD(+)] to synthesize sn-glycerol 3-phosphate. Second, the mitochondrial outer membrane enzyme glycerol-3-phosphate acyltransferase esterifies an acyl-group to the sn-1 position of sn-glycerol 3-phosphate to form 1-acyl-sn-glycerol 3-phosphate (lysophosphatidic acid or LPA). Third, the enzyme 1-acyl-sn-glycerol-3-phosphate acyltransferase converts LPA into phosphatidic acid (PA or 1,2-diacyl-sn-glycerol 3-phosphate) by esterifying an acyl-group to the sn-2 position of the glycerol backbone. PA is then transferred to the inner mitochondrial membrane to continue cardiolipin synthesis. Fourth, magnesium-dependent phosphatidate cytidylyltransferase catalyzes the conversion of PA into CDP-diacylglycerol. Fifth, CDP-diacylglycerol--glycerol-3-phosphate 3-phosphatidyltransferase synthesizes phosphatidylglycerophosphate (PGP). Sixth, phosphatidylglycerophosphatase and protein-tyrosine phosphatase dephosphorylates PGP to form phosphatidylglycerol (PG). Last, cardiolipin synthase catalyzes the synthesis of cardiolipin by transferring a phosphatidyl group from a second CDP-diacylglycerol to PG. It requires a divalent metal cation cofactor.

## References
PMID 16678169, PMID 21173190, PMID 22409430, PMID 18238778, PMID 16460752, PMID 24549054, PMID 7772607, PMID 14702039, PMID 17974005